Exchange/demand reaction in Streptococcus pneumoniae MNZ41
Subsystem of AGORA2 Streptococcus pneumoniae MNZ41, a genome-scale metabolic model of Streptococcus pneumoniae MNZ41, version 2.01. It holds 154 reactions and 110 genes.

reaction | equation | compartment | EC | gene rule | PMID
DM_atp_c_: Demand for ATP, Cytosolic | ATP + H2O => ADP + H+ + phosphate | cytosol | - | - | -
dreplication: DNA replication | => DNA replication | cytosol | - | SP6UMMC_RS0110515 and SP6UMMC_RS0100670 and SP6UMMC_RS0103375 and SP6UMMC_RS0100025 and SP6UMMC_RS0110215 and SP6UMMC_RS0105965 and unknown gene and SP6UMMC_RS0102800 and SP6UMMC_RS0110610 and SP6UMMC_RS0108340 and SP6UMMC_RS0110075 and SP6UMMC_RS0107370 and SP6UMMC_RS0103165 and unknown gene and SP6UMMC_RS0107820 and SP6UMMC_RS0102670 and SP6UMMC_RS0108320 and SP6UMMC_RS0109750 and SP6UMMC_RS0110810 and SP6UMMC_RS0109755 and SP6UMMC_RS0110825 and SP6UMMC_RS0108545 and SP6UMMC_RS0107825 | -
pbiosynthesis: Protein biosynthesis | => Protein biosynthesis | cytosol | - | SP6UMMC_RS12020 and SP6UMMC_RS0107490 and SP6UMMC_RS0107465 and SP6UMMC_RS0107455 and SP6UMMC_RS0104585 and SP6UMMC_RS0105975 and SP6UMMC_RS0107520 and SP6UMMC_RS0102165 and SP6UMMC_RS0104410 and SP6UMMC_RS0102675 and SP6UMMC_RS0109045 and SP6UMMC_RS0103630 and SP6UMMC_RS0105970 and SP6UMMC_RS0101165 and SP6UMMC_RS0107505 and SP6UMMC_RS0103210 and SP6UMMC_RS0104810 and SP6UMMC_RS0106800 and SP6UMMC_RS0103635 and SP6UMMC_RS0107575 and SP6UMMC_RS0107530 and SP6UMMC_RS0109040 and SP6UMMC_RS0103880 and SP6UMMC_RS0105825 and SP6UMMC_RS0104055 and SP6UMMC_RS0107545 and SP6UMMC_RS0100955 and SP6UMMC_RS0103285 and SP6UMMC_RS0107910 and SP6UMMC_RS0101315 and SP6UMMC_RS0105925 and SP6UMMC_RS0106520 and (SP6UMMC_RS11550 or SP6UMMC_RS0109570 or SP6UMMC_RS12270) and SP6UMMC_RS0109410 and SP6UMMC_RS0102475 and SP6UMMC_RS0106810 and SP6UMMC_RS0100885 and SP6UMMC_RS0107555 and SP6UMMC_RS0101715 and SP6UMMC_RS0110135 and SP6UMMC_RS0102470 and SP6UMMC_RS0107540 and SP6UMMC_RS0107495 and SP6UMMC_RS0108295 and SP6UMMC_RS0109910 and SP6UMMC_RS0107470 and SP6UMMC_RS0107510 and SP6UMMC_RS0105960 and SP6UMMC_RS0107525 and SP6UMMC_RS0108835 and SP6UMMC_RS0103750 and SP6UMMC_RS0107475 and SP6UMMC_RS0109575 and SP6UMMC_RS0110915 and SP6UMMC_RS0107480 and SP6UMMC_RS0110945 and SP6UMMC_RS0105185 and SP6UMMC_RS0107535 and SP6UMMC_RS0108860 and SP6UMMC_RS0103065 and SP6UMMC_RS0107550 and unknown gene and SP6UMMC_RS0102160 and SP6UMMC_RS0107485 and SP6UMMC_RS0107590 and SP6UMMC_RS0107460 and SP6UMMC_RS0101170 and SP6UMMC_RS0107580 and SP6UMMC_RS0109025 and SP6UMMC_RS0107515 and SP6UMMC_RS0103745 and SP6UMMC_RS0109050 and SP6UMMC_RS0104245 and SP6UMMC_RS0108285 and SP6UMMC_RS0100830 and SP6UMMC_RS0109635 and SP6UMMC_RS0107500 | -
rtranscription: RNA transcription | => RNA transcription | cytosol | - | SP6UMMC_RS0100705 and SP6UMMC_RS0103235 and SP6UMMC_RS0106040 and SP6UMMC_RS0110615 and unknown gene and SP6UMMC_RS0100700 and SP6UMMC_RS0108700 and SP6UMMC_RS0105050 and SP6UMMC_RS0108705 and SP6UMMC_RS0110510 and SP6UMMC_RS0106595 and unknown gene and SP6UMMC_RS0107585 | -
Boundary reactions, cytosol, leaves the system: 4-Hydroxy-benzyl alcohol; 5-deoxyribose; 5-Methylthio-D-ribose; Hydroquinone; Sodium; Ubiquinol-8; teichuronic acid (GlcA + GalNac, 45 repeating unit).
Boundary reactions, cytosol, both ways: 4,5-dihydroxy-2,3-pentanedione; Produced biomass; Peptidoglycan polymer (n-1 subunits).
Boundary reactions, extracellular space, both ways: meso-2,6-Diaminoheptanedioate; 4-Aminobenzoate; 4-Amino-5-hydroxymethyl-2-methylpyrimidine; 7-Aminoclonazepam; Tyr-194 of apo-glycogenin protein (primer for glycogen synthesis); Acetate; Acetaldehyde; N-acetyl-D-glucosamine; N-acetylneuraminate; Adenine; Adenosylcobalamin; L-alanine; L-alanyl-L-aspartate; L-alanyl-L-glutamine; L-alanyl-L-glutamate; L-alanylglycine; L-alanyl-L-histidine; L-alanyl-L-leucine; L-alanyl-L-threonine; 7-Amino Nitrozepam; L-arabinose; Arbutin; L-arginine; L-asparagine; L-aspartate; Biotin; calcium(2+); Cadmium; cellobiose; L-cysteinylglycine; Chloramphenicol; Chloride; Carbon dioxide; Co2+; Cu2+; L-cysteine; Clonazepam; Gemcitabine; 2,2-Difluorodeoxyuridine; Ethanol; formaldehyde; Fe2+; Fe3+; Folate; Formate; D-Fructose; D-Galactose; galactitol; D-Glucosamine; glycolaldehyde; D-glucose; D-glucuronate; L-glutamine; L-glutamate; Glycine; Glycyl-L-asparagine; Glycyl-L-aspartate; glycine betaine; Glycerol; Gly-Cys; Glycyl-L-glutamine; Glycyl-L-glutamate; glycogen, structure 2 (glycogenin-1,6-{7[1,4-Glc], 4[1,4-Glc]}); glycogen, structure 4 (glycogenin-1,6-{2[1,4-Glc], [1,4-Glc]}); glycogen, structure 5 (glycogenin-2[1,4-Glc]); Glycylleucine; Glycyl-L-methionine; Glycylphenylalanine; Glycylproline; Glycyl-L-tyrosine; proton; Water; hyaluronan; hyaluronan degradation product 1; hyaluronan biosynthesis, precursor 1; Hg2+; L-histidine; L-isoleucine; Chicory inulin; potassium; Kestose (2 fru, 1 glc inulin-type fructo-oligosaccharide); Kestopentaose (4 fru, 1 glc inulin-type fructo-oligosaccharide); Kestotetraose (3 fru, 1 glc inulin-type fructo-oligosaccharide); L-lactate; Lactulose; Lactose; L-leucine; Maltose; Maltohexaose; maltotriose; D-Mannose; mannotriose (beta-1,4); D-Methionine; L-methionine; L-methionyl-L-alanine; L-methionine-R-sulfoxide; L-Methionine Sulfoxide; magnesium; Mn2+; D-Mannitol; Menaquinone 7; Sodium; Nicotinate; Nicotinamide; Nitrosochloramphenicol; Ammonium; NMN; Nitrate; Nitrazepam, Benzalin, Neozepam; O2; Lead; L-phenylalanine; Protoheme; hydrogenphosphate; (R)-Pantothenate; L-proline; Putrescine; Pyridoxine; Raffinose; Riboflavin; Salicin; D-glucitol; sulfate; Spermidine; Stachyose; Succinate; Sucrose; Thiamin; L-threonine; trimethylamine; Trimethylamine N-oxide; Trehalose; L-tryptophan; L-tyrosine; uracil; Urea; L-valine; Xanthine; aldehydo-D-xylose; Zinc.